Cardiolipin Biosynthesis CL(18:0/18:1(9Z)/22:5(7Z,10Z,13Z,16Z,19Z)/22:5(4Z,7Z,10Z,13Z,16Z)) (SMP0093668, PW094689)

Organism: Rattus norvegicus
Category: Metabolic

Summary:
Cardiolipin (CL) is an important component of the inner mitochondrial membrane where it constitutes about 20% of the total lipid composition. It is essential for the optimal function of numerous enzymes that are involved in mitochondrial energy metabolism (Wikipedia). Cardiolipin biosynthesis occurs mainly in the mitochondria, but there also exists an alternative synthesis route for CDP-diacylglycerol that takes place in the endoplasmic reticulum. This second route may supplement this pathway. All membrane-localized enzymes are coloured dark green in the image. First, dihydroxyacetone phosphate (or glycerone phosphate) from glycolysis is used by the cytosolic enzyme glycerol-3-phosphate dehydrogenase [NAD(+)] to synthesize sn-glycerol 3-phosphate. Second, the mitochondrial outer membrane enzyme glycerol-3-phosphate acyltransferase esterifies an acyl-group to the sn-1 position of sn-glycerol 3-phosphate to form 1-acyl-sn-glycerol 3-phosphate (lysophosphatidic acid or LPA). Third, the enzyme 1-acyl-sn-glycerol-3-phosphate acyltransferase converts LPA into phosphatidic acid (PA or 1,2-diacyl-sn-glycerol 3-phosphate) by esterifying an acyl-group to the sn-2 position of the glycerol backbone. PA is then transferred to the inner mitochondrial membrane to continue cardiolipin synthesis. Fourth, magnesium-dependent phosphatidate cytidylyltransferase catalyzes the conversion of PA into CDP-diacylglycerol. Fifth, CDP-diacylglycerol--glycerol-3-phosphate 3-phosphatidyltransferase synthesizes phosphatidylglycerophosphate (PGP). Sixth, phosphatidylglycerophosphatase and protein-tyrosine phosphatase dephosphorylates PGP to form phosphatidylglycerol (PG). Last, cardiolipin synthase catalyzes the synthesis of cardiolipin by transferring a phosphatidyl group from a second CDP-diacylglycerol to PG. It requires a divalent metal cation cofactor.

Steps:
1. NADH + Dihydroxyacetone phosphate + Hydrogen Ion => NAD + Glycerol 3-phosphate; catalyst: Glycerol-3-phosphate dehydrogenase [NAD(+)], cytoplasmic (Gpd1l)
2. Stearoyl-CoA + Glycerol 3-phosphate => Coenzyme A + LPA(18:0/0:0); catalyst: Glycerol-3-phosphate acyltransferase 2, mitochondrial (Gpat2)
3. LPA(18:0/0:0) + Oleoyl-CoA => Coenzyme A + PA(18:0/18:1(9Z)); catalyst: 1-acylglycerol-3-phosphate O-acyltransferase 1
4. Transport: PA(18:0/18:1(9Z)) [Mitochondrial Outer Membrane] => PA(18:0/18:1(9Z)) [Mitochondrial Inner Membrane]
5. Cytidine triphosphate + PA(18:0/18:1(9Z)) => CDP-DG(18:0/18:1(9Z)) + Pyrophosphate; catalyst: Phosphatidate cytidylyltransferase (Cds2); EC 2.7.7.41
6. CDP-DG(18:0/18:1(9Z)) + Glycerol 3-phosphate => Cytidine monophosphate + PGP(18:0/18:1(9Z)); catalyst: CDP-diacylglycerol--glycerol-3-phosphate 3-phosphatidyltransferase (Pgs1); EC 2.7.8.5
7. Water + PGP(18:0/18:1(9Z)) => PG(18:0/18:1(9Z)) + Phosphate; catalyst: Phosphatidylglycerophosphatase and protein-tyrosine phosphatase 1 (Ptpmt1)
8. PG(18:0/18:1(9Z)) + CDP-DG(22:5(7Z,10Z,13Z,16Z,19Z)/22:5(4Z,7Z,10Z,13Z,16Z)) => Cytidine monophosphate + CL(18:0/18:1(9Z)/22:5(7Z,10Z,13Z,16Z,19Z)/22:5(4Z,7Z,10Z,13Z,16Z)); catalyst: Cardiolipin synthase (CMP-forming) (Crls1)

Linked pathways:
Glycolysis via Dihydroxyacetone phosphate

Proteins:
Phosphatidate cytidylyltransferase (Cds2, G3V8W2); Phosphatidylglycerophosphatase and protein-tyrosine phosphatase 1 (Ptpmt1, G3V7B6); CDP-diacylglycerol--glycerol-3-phosphate 3-phosphatidyltransferase (Pgs1, D4A5W8); Cardiolipin synthase (CMP-forming) (Crls1, Q5U2V5); Glycerol-3-phosphate dehydrogenase [NAD(+)] (Gpd1l, D3ZAP9); Glycerol-3-phosphate acyltransferase 2, mitochondrial (Gpat2, D3ZI76); 1-acylglycerol-3-phosphate O-acyltransferase 1

Metabolites:
CDP-DG(18:0/18:1(9Z)); CDP-DG(22:5(7Z,10Z,13Z,16Z,19Z)/22:5(4Z,7Z,10Z,13Z,16Z)); CL(18:0/18:1(9Z)/22:5(7Z,10Z,13Z,16Z,19Z)/22:5(4Z,7Z,10Z,13Z,16Z)); Coenzyme A; Cytidine monophosphate; Cytidine triphosphate; Dihydroxyacetone phosphate; Glycerol 3-phosphate; Hydrogen Ion; LPA(18:0/0:0); NAD; NADH; Oleoyl-CoA; PA(18:0/18:1(9Z)); PG(18:0/18:1(9Z)); PGP(18:0/18:1(9Z)); Phosphate; Pyrophosphate; Stearoyl-CoA; Water